Path2Models BMID000000141740: Benzoate degradation
Organism: Catenulispora acidiphila (strain DSM 44928 / NRRL B-24433 / NBRC 102108 / JCM 14897)
28 reactions and 82 genes.
The model assigns no subsystems; reactions are grouped by the KEGG pathway of their KEGG reaction, so a group may be only a fragment of its pathway. Arrows are two-way because the pipeline did not curate directions.

reaction | equation | compartment | EC | gene rule | PMID
MNXR1863_i: (S)-3-Hydroxybutanoyl-CoA hydro-lyase | H2O + crotonoyl-CoA(4-) ⇌ (S)-3-hydroxybutanoyl-CoA(4-) | intracellular | 4.2.1.-, 4.2.1.116, 4.2.1.17, 4.2.1.55 | Caci_1381 or Caci_4435 or Caci_5261 or Caci_5303 or Caci_6186 or MetaCyc_GI6Z_1159_MONOMER or MetaCyc_GI6Z_1293_MONOMER or MetaCyc_GI6Z_1396_MONOMER or MetaCyc_GI6Z_2299_MONOMER or MetaCyc_GI6Z_2622_MONOMER or MetaCyc_GI6Z_4465_MONOMER or MetaCyc_GI6Z_5259_MONOMER or MetaCyc_GI6Z_5333_MONOMER or MetaCyc_GI6Z_5556_MONOMER or MetaCyc_GI6Z_6225_MONOMER or MetaCyc_GI6Z_7988_MONOMER or MetaCyc_GI6Z_7997_MONOMER or MetaCyc_GI6Z_8820_MONOMER or MetaCyc_GI6Z_8826_MONOMER or MetaCyc_GI6Z_8924_MONOMER | -
MNXR5688_i: (S)-3-Hydroxybutanoyl-CoA:NADP+ oxidoreductase | H(+) + acetoacetyl-CoA(4-) + NADPH ⇌ (S)-3-hydroxybutanoyl-CoA(4-) + NADP(+) | intracellular | 1.1.1.157, 1.1.1.35 | Caci_1224 or Caci_1237 or Caci_4529 or Caci_6184 or Caci_7013 or Caci_7440 or Caci_5261 | -
MNXR230_i: 4-hydroxybenzoate,NADPH:oxygen oxidoreductase (3-hydroxylating) | H2O + 3,4-dihydroxybenzoate + NADP(+) ⇌ H(+) + 4-hydroxybenzoate + dioxygen + NADPH | intracellular | 1.14.13.2, 1.14.13.33 | Caci_4886 or MetaCyc_GI6Z_4916_MONOMER | -
MNXR14769_i: 4-hydroxybenzoate,NADH:oxygen oxidoreductase (3-hydroxylating) | H2O + 3,4-dihydroxybenzoate + NAD(+) ⇌ H(+) + NADH(2-) + 4-hydroxybenzoate + dioxygen | intracellular | 1.14.13.33 | Caci_4886 | -
MNXR7517_i: benzene,NADH:oxygene 1,2-oxidoreductase | H(+) + NADH(2-) + benzene + dioxygen ⇌ cis-1,2-dihydrobenzene-1,2-diol + NAD(+) | intracellular | 1.14.12.3 | Caci_2265 or Caci_2641 or Caci_4332 | -
MNXR59883_i: R05582 | H(+) + NADH(2-) + 2-ketocyclohexane-1-carboxyl-CoA ⇌ 2-hydroxy-cyclohexane-1-carboxyl-CoA + NAD(+) | intracellular | 1.1.1.- | MetaCyc_GI6Z_2744_MONOMER | -
MNXR59890_i: R05600 | H2O + cyclohex-1-ene-1-carboxyl-CoA ⇌ 2-hydroxy-cyclohexane-1-carboxyl-CoA | intracellular | 4.2.1.- | - | -
MNXR353_i: acetaldehyde:NAD+ oxidoreductase (CoA-acetylating) | H(+) + NADH(2-) + acetyl-CoA(4-) ⇌ CoA + acetaldehyde + NAD(+) | intracellular | 1.2.1.10 | MetaCyc_GI6Z_804_MONOMER or MetaCyc_GI6Z_805_MONOMER or MetaCyc_GI6Z_1569_MONOMER or MetaCyc_GI6Z_1819_MONOMER or MetaCyc_GI6Z_2147_MONOMER or MetaCyc_GI6Z_2154_MONOMER or MetaCyc_GI6Z_2651_MONOMER or MetaCyc_GI6Z_2736_MONOMER or MetaCyc_GI6Z_4433_MONOMER or MetaCyc_GI6Z_4557_MONOMER or MetaCyc_GI6Z_4915_MONOMER or MetaCyc_GI6Z_5130_MONOMER or MetaCyc_GI6Z_5490_MONOMER or MetaCyc_GI6Z_6503_MONOMER or MetaCyc_GI6Z_7343_MONOMER or MetaCyc_GI6Z_7499_MONOMER or MetaCyc_GI6Z_7856_MONOMER or MetaCyc_GI6Z_7877_MONOMER | -
MNXR6569_i: 3-hydroxypimeloyl-CoA:NAD+ oxidoreductase | H(+) + NADH(2-) + 3-oxopimeloyl-CoA(5-) ⇌ 3-hydroxypimeloyl-CoA(5-) + NAD(+) | intracellular | 1.1.1.259 | - | -
MNXR16222_i: R05601 | H2O + 2,3-didehydropimeloyl-CoA ⇌ 3-hydroxypimeloyl-CoA(5-) | intracellular | 4.2.1.- | - | -
MNXR6981_i: pimeloyl-CoA:NAD+ oxidoreductase | H(+) + NADH(2-) + 2,3-didehydropimeloyl-CoA ⇌ NAD(+) + pimeloyl-CoA(5-) | intracellular | 1.3.1.62 | - | -
MNXR59886_i: R05592 | H2O + 2-ketocyclohexane-1-carboxyl-CoA ⇌ H(+) + pimeloyl-CoA(5-) | intracellular | 3.1.2.- | - | -
MNXR7543_i: Benzene-1,2,4-triol:oxygen 1,2-oxidoreductase (decyclizing) | 2 H(+) + maleylacetate ⇌ dioxygen + benzene-1,2,4-triol | intracellular | 1.13.11.37 | Caci_4340 | -
MNXR4119_i: Protocatechuate:oxygen 3,4-oxidoreductase (decyclizing) | 2 H(+) + 3-carboxy-cis,cis-muconate(3-) ⇌ 3,4-dihydroxybenzoate + dioxygen | intracellular | 1.13.11.3 | Caci_4889 or Caci_4890 or MetaCyc_GI6Z_4919_MONOMER or MetaCyc_GI6Z_4920_MONOMER | -
MNXR1048_i: Catechol:oxygen 1,2-oxidoreductase(decyclizing) | 2 H(+) + cis,cis-muconate ⇌ catechol + dioxygen | intracellular | 1.13.11.1 | - | -
MNXR341_i: Acetyl-CoA:acetyl-CoA C-acetyltransferase | CoA + acetoacetyl-CoA(4-) ⇌ 2 acetyl-CoA(4-) | intracellular | 2.3.1.16, 2.3.1.9 | Caci_0639 or Caci_1259 or Caci_1370 or Caci_1568 or Caci_3092 or Caci_5262 or Caci_5352 | -
MNXR209_i: Succinyl-CoA:acetyl-CoA C-acyltransferase | CoA + 3-oxoadipyl-CoA(5-) ⇌ acetyl-CoA(4-) + succinyl-CoA(5-) | intracellular | 2.3.1.-, 2.3.1.16, 2.3.1.174 | Caci_6777 | -
MNXR16213_i: R05586 | CoA + 3-oxopimeloyl-CoA(5-) ⇌ acetyl-CoA(4-) + glutaryl-CoA(5-) | intracellular | 2.3.1.- | - | -
MNXR184_i: Succinyl-CoA:3-oxoadipate CoA-transferase | 3-oxoadipate + succinyl-CoA(5-) ⇌ 3-oxoadipyl-CoA(5-) + succinate(2-) | intracellular | 2.8.3.6 | Caci_4338 or Caci_4339 | -
MNXR15665_i: R04399 | (1E)-4-oxobut-1-ene-1,2,4-tricarboxylate + H2O ⇌ 2-hydroxy-4-oxobutane-1,2,4-tricarboxylate | intracellular | 4.2.1.-, 4.2.1.83 | Caci_3915 | -
MNXR3655_i: 2-Carboxy-2,5-dihydro-5-oxofuran-2-acetate lyase (decyclizing) | H(+) + 3-carboxy-cis,cis-muconate(3-) ⇌ 2-(carboxylatomethyl)-5-oxo-2,5-dihydro-2-furoate(2-) | intracellular | 5.5.1.2 | Caci_4888 or MetaCyc_GI6Z_4918_MONOMER | -
MNXR228_i: 4-Carboxymuconolactone carboxy-lyase | H(+) + 2-(carboxylatomethyl)-5-oxo-2,5-dihydro-2-furoate(2-) ⇌ CO(2) + 5-oxo-4,5-dihydro-2-furylacetate | intracellular | 4.1.1.44 | Caci_4887 or Caci_7471 or MetaCyc_GI6Z_2422_MONOMER or MetaCyc_GI6Z_3550_MONOMER or MetaCyc_GI6Z_6001_MONOMER or MetaCyc_GI6Z_6422_MONOMER or MetaCyc_GI6Z_6636_MONOMER or MetaCyc_GI6Z_7516_MONOMER or MetaCyc_GI6Z_7533_MONOMER | -
MNXR4008_i: 4-carboxymethylbut-3-en-4-olide enol-lactonohydrolase | H2O + 5-oxo-4,5-dihydro-2-furylacetate ⇌ H(+) + 3-oxoadipate | intracellular | 3.1.1.24 | Caci_4887 or MetaCyc_GI6Z_4917_MONOMER | -
MNXR3657_i: 5-oxo-2,5-dihydrofuran-2-acetate delta3-delat2-isomerase | 5-oxo-2,5-dihydro-2-furylacetate ⇌ 5-oxo-4,5-dihydro-2-furylacetate | intracellular | 5.3.3.4 | MetaCyc_GI6Z_5822_MONOMER | -
MNXR6758_i: 3-carboxy-2,5-dihydro-5-oxofuran-2-acetate lyase (decyclizing) | 3-carboxy-cis,cis-muconate(3-) ⇌ 2-(carboxylatomethyl)-5-oxo-2,5-dihydrofuran-2-ide-3-carboxylate | intracellular | 5.5.1.5 | MetaCyc_GI6Z_5409_MONOMER | -
MNXR6348_i: cyclohexa-1,5-diene-1-carbonyl-CoA:ferredoxin oxidoreductase (aromatizing, ATP-forming) | reduced ferredoxin + 2 H2O + benzoyl-CoA + 2 ATP ⇌ cyclohexa-1,5-diene-1-carbonyl-CoA(4-) + oxidized ferredoxin + 2 ADP + 2 phosphate | intracellular | 1.3.7.8 | - | -
MNXR3656_i: 2,5-Dihydro-5-oxofuran-2-acetate lyase (decyclizing) | H(+) + cis,cis-muconate ⇌ 5-oxo-2,5-dihydro-2-furylacetate | intracellular | 5.5.1.1 | - | -
MNXR59574_i: R03966 | (3E)-2-oxohex-3-enedioate ⇌ (3E)-2-oxohex-3-enedioate | intracellular | 5.3.2.-, 5.3.2.6 | Caci_4665 or Caci_5861 | -